One subsystem of SRR9220016.asm1 (Gibbons-Lab/2021_microbiome_course_data), a genome-scale metabolic model of an organism or community that the file does not name: 6 reactions and 4 genes.
The model file names no subsystems; reactions are grouped by the subsystem or pathway that their identifiers have in BiGG, VMH, KEGG or MetaCyc, so a group may be only a fragment of its pathway.

reaction | equation | compartment | EC | gene rule | PMID
HMEDS | 2-C-methyl-D-erythritol 2,4-cyclodiphosphate + 2 Reduced ferredoxin → 2 Oxidized ferredoxin + H2O + Hmbpp c | cytosol | - | k141_104_253 | -
HMEDR | 2 H+ + Hmbpp c + NADH → H2O + Isopentenyl diphosphate + NAD+ | cytosol | - | k141_90_205 | -
Decaprenyl synthase | Farnesyl diphosphate + 7 Isopentenyl diphosphate → All trans Decaprenyl diphosphate + 7 Diphosphate | cytosol | 2.5.1.91 | k141_109_80 or k141_90_344 | -
Undecaprenyl-diphosphate synthase | All trans Decaprenyl diphosphate + Isopentenyl diphosphate + H+ → Diphosphate + Undecaprenyl diphosphate | cytosol | - | k141_90_344 | -
IPDPUDCT | Geranylgeranyl diphosphate + 7 Isopentenyl diphosphate + H+ → 7 Diphosphate + Undecaprenyl diphosphate | cytosol | - | k141_90_344 | -
2C-methyl-D-erythritol 2,4 cyclodiphosphate dehydratase | 2-C-methyl-D-erythritol 2,4-cyclodiphosphate + H+ → 1-hydroxy-2-methyl-2-(E)-butenyl 4-diphosphate + H2O | cytosol | - | k141_104_253 | -

Genes: k141_109_80, k141_90_344, k141_90_205, k141_104_253

Subsystem: Polyprenyl Metabolism